Pathway: Metabolic pathways - Serratia entomophila (part 9 of 9)
KEGG pathway senp01100
Organism: Serratia entomophila (Prokaryotes > Bacteria > Enterobacteria > Serratia)
Genes are placed on KEGG's reference pathway by orthology. The organism may not use every step.
Only part of this genome's gene assignments is listed here.

## Further reactions
  Cob(I)alamin <=> Cobamide coenzyme. ATP + Cob(I)alamin <=> Triphosphate + Cobamide coenzyme (R01492, EC 2.5.1.17). Catalysed by cob(I)alamin adenosyltransferase: cobO.
  Deoxycytidine <=> dCMP. dCMP + H2O <=> Deoxycytidine + Orthophosphate (R01664, EC 3.1.3.5, 3.1.3.89). Catalysed by 5'-nucleotidase: KHA73_06335; 5'/3'-nucleotidase: surE; 5'-deoxynucleotidase: yfbR; 5'-nucleotidase / UDP-sugar diphosphatase: ushA.
  Pyridoxal <=> Pyridoxamine. Pyridoxamine + H2O + Oxygen <=> Pyridoxal + Ammonia + Hydrogen peroxide (R01710, EC 1.4.3.5). Catalysed by pyridoxamine 5'-phosphate oxidase: pdxH.
  Pyridoxal <=> Pyridoxine. Pyridoxine + Oxygen <=> Pyridoxal + Hydrogen peroxide (R01711, EC 1.4.3.5). Catalysed by pyridoxamine 5'-phosphate oxidase: pdxH.
  (R)-S-Lactoylglutathione <=> (R)-Lactate. (R)-S-Lactoylglutathione + H2O <=> Glutathione + (R)-Lactate (R01736, EC 3.1.2.6). Catalysed by hydroxyacylglutathione hydrolase: gloB (KHA73_03985).
  2-Keto-D-gluconic acid <=> D-Gluconic acid. D-Gluconic acid + NADP+ <=> 2-Keto-D-gluconic acid + NADPH + H+ (R01739, EC 1.1.1.215). Catalysed by glyoxylate/hydroxypyruvate/2-ketogluconate reductase: ghrB.
  2-Keto-D-gluconic acid <=> D-Gluconic acid. D-Gluconic acid + FAD <=> 2-Keto-D-gluconic acid + FADH2 (R01741, EC 1.1.99.3). Catalysed by gluconate 2-dehydrogenase alpha chain: KHA73_10850; gluconate 2-dehydrogenase gamma chain: KHA73_10845.
  O-Acetyl-L-homoserine <=> L-Homoserine. Acetyl-CoA + L-Homoserine <=> CoA + O-Acetyl-L-homoserine (R01776, EC 2.3.1.31). Catalysed by homoserine O-succinyltransferase/O-acetyltransferase: metA.
  O-Acetyl-L-homoserine <=> L-Homocysteine. O-Acetyl-L-homoserine + Thiosulfate + Thioredoxin + H+ <=> L-Homocysteine + Sulfite + Thioredoxin disulfide + Acetate (R02026). Catalysed by cystathionine gamma-synthase: metB.
  Mannitol <=> D-Mannitol 1-phosphate. D-Mannitol 1-phosphate + H2O <=> Mannitol + Orthophosphate (R02167, EC 3.1.3.22). Catalysed by mannitol-1-/sugar-/sorbitol-6-/2-deoxyglucose-6-phosphatase: hxpB (KHA73_10800).
  Arachidonate <=> Phosphatidylcholine. Phosphatidylcholine + H2O <=> 1-Acyl-sn-glycero-3-phosphocholine + Arachidonate (R01317, EC 3.1.1.4). Catalysed by phospholipase A1/A2: pldA.
  Nicotinamide-beta-riboside <=> Nicotinamide. Nicotinamide-beta-riboside + Orthophosphate <=> Nicotinamide + alpha-D-Ribose 1-phosphate (R02294, EC 2.4.2.1). Catalysed by purine-nucleoside phosphorylase: deoD.
  Nicotinamide-beta-riboside <=> Nicotinamide D-ribonucleotide. Nicotinamide D-ribonucleotide + H2O <=> Nicotinamide-beta-riboside + Orthophosphate (R02323, EC 3.1.3.5). Catalysed by 5'-nucleotidase: KHA73_06335; 5'/3'-nucleotidase: surE; 5'-nucleotidase / UDP-sugar diphosphatase: ushA.
  Nicotinamide D-ribonucleotide <=> NAD+. NAD+ + H2O <=> AMP + Nicotinamide D-ribonucleotide (R00103, EC 3.6.1.22, 3.6.1.9). Catalysed by NAD+ diphosphatase: nudC; nucleoside triphosphate diphosphatase: mazG.
  Nicotinamide D-ribonucleotide <=> NAD+. ATP + Nicotinamide D-ribonucleotide <=> Diphosphate + NAD+ (R00137, EC 2.7.7.1, 2.7.7.18). Catalysed by nicotinate-nucleotide adenylyltransferase: nadD; HTH-type transcriptional regulator, transcriptional repressor of NAD biosynthesis genes: nadR.
  Nicotinamide D-ribonucleotide <=> Nicotinate D-ribonucleotide. Nicotinamide D-ribonucleotide + H2O <=> Nicotinate D-ribonucleotide + Ammonia (R02322, EC 3.5.1.42). Catalysed by nicotinamide-nucleotide amidase: pncC (KHA73_03760).
  Nicotinamide-beta-riboside <=> Nicotinamide D-ribonucleotide. ATP + Nicotinamide-beta-riboside <=> ADP + Nicotinamide D-ribonucleotide (R02324, EC 2.7.1.22). Catalysed by HTH-type transcriptional regulator, transcriptional repressor of NAD biosynthesis genes: nadR.
  Deoxycytidine <=> Deoxyuridine. Deoxycytidine + H2O <=> Deoxyuridine + Ammonia (R02485, EC 3.5.4.5). Catalysed by cytidine deaminase: cdd.
  Deoxyuridine <=> dUMP. ATP + Deoxyuridine <=> ADP + dUMP (R02099, EC 2.7.1.21). Catalysed by thymidine kinase: KHA73_13345.
  Deoxyuridine <=> dUMP. dUMP + H2O <=> Deoxyuridine + Orthophosphate (R02102, EC 3.1.3.5, 3.1.3.89). Catalysed by 5'-nucleotidase: KHA73_06335; 5'/3'-nucleotidase: surE; 5'-deoxynucleotidase: yfbR; 5'-nucleotidase / UDP-sugar diphosphatase: ushA.
  Deoxyuridine <=> Uracil. Deoxyuridine + Orthophosphate <=> Uracil + 2-Deoxy-D-ribose 1-phosphate (R02484, EC 2.4.2.3, 2.4.2.4, 2.4.2.1). Catalysed by uridine phosphorylase: udp; thymidine phosphorylase: deoA; purine-nucleoside phosphorylase: deoD.
  (R)-Lactaldehyde <=> Methylglyoxal. (R)-Lactaldehyde + NAD+ <=> Methylglyoxal + NADH + H+ (R02527, EC 1.1.1.79). Catalysed by glyoxylate/hydroxypyruvate reductase: ghrA.
  (R)-S-Lactoylglutathione <=> Methylglyoxal. (R)-S-Lactoylglutathione <=> Glutathione + Methylglyoxal (R02530, EC 4.4.1.5). Catalysed by lactoylglutathione lyase: gloA (KHA73_11205).
  Mannitol <=> D-Mannitol 1-phosphate. Protein N(pi)-phospho-L-histidine + Mannitol <=> Protein histidine + D-Mannitol 1-phosphate (R02704, EC 2.7.1.197). Catalysed by mannitol PTS system EIICBA or EIICB component: KHA73_22890.
  beta-D-Fructose 6-phosphate <=> alpha-D-Glucose 6-phosphate. alpha-D-Glucose 6-phosphate <=> beta-D-Fructose 6-phosphate (R02740, EC 5.3.1.9). Catalysed by glucose-6-phosphate isomerase: pgi.
  2-Deoxy-D-ribose 1-phosphate <=> 2-Deoxy-D-ribose 5-phosphate (R02749, EC 5.4.2.7). Catalysed by phosphopentomutase: deoB.
  2-Deoxy-D-ribose 5-phosphate <=> D-Glyceraldehyde 3-phosphate. 2-Deoxy-D-ribose 5-phosphate <=> D-Glyceraldehyde 3-phosphate + Acetaldehyde (R01066, EC 4.1.2.4). Catalysed by deoxyribose-phosphate aldolase: deoC (KHA73_02835), deoC (KHA73_08370).
  2-Deoxy-D-ribose 5-phosphate <=> Deoxyribose. 2-Deoxy-D-ribose 5-phosphate + ADP <=> Deoxyribose + ATP (R02750, EC 2.7.1.15, 2.7.1.229). Catalysed by ribokinase: rbsK, KHA73_19615.
  (3R)-3-Hydroxyacyl-[acyl-carrier protein] <=> trans-2,3-Dehydroacyl-[acyl-carrier protein]. (3R)-3-Hydroxyacyl-[acyl-carrier protein] <=> trans-2,3-Dehydroacyl-[acyl-carrier protein] + H2O (R10208, EC 4.2.1.59). Catalysed by 3-hydroxyacyl-[acyl-carrier protein] dehydratase / trans-2-decenoyl-[acyl-carrier protein] isomerase: fabA; 3-hydroxyacyl-[acyl-carrier-protein] dehydratase: fabZ.
  UDP-N-acetylmuramoyl-L-alanine <=> UDP-N-acetylmuramoyl-L-alanyl-D-glutamate. ATP + UDP-N-acetylmuramoyl-L-alanine + D-Glutamate <=> ADP + Orthophosphate + UDP-N-acetylmuramoyl-L-alanyl-D-glutamate (R02783, EC 6.3.2.9). Catalysed by UDP-N-acetylmuramoylalanine--D-glutamate ligase: murD (KHA73_03340).
  UDP-N-acetylmuramoyl-L-alanyl-gamma-D-glutamyl-L-lysine <=> UDPMurNAc(oyl-L-Ala-D-gamma-Glu-L-Lys-D-Ala-D-Ala). ATP + UDP-N-acetylmuramoyl-L-alanyl-gamma-D-glutamyl-L-lysine + D-Alanyl-D-alanine <=> ADP + Orthophosphate + UDPMurNAc(oyl-L-Ala-D-gamma-Glu-L-Lys-D-Ala-D-Ala) (R04573, EC 6.3.2.10). Catalysed by UDP-N-acetylmuramoyl-tripeptide--D-alanyl-D-alanine ligase: murF.
  UDPMurNAc(oyl-L-Ala-D-gamma-Glu-L-Lys-D-Ala-D-Ala) <=> MurAc(oyl-L-Ala-D-gamma-Glu-L-Lys-D-Ala-D-Ala)-diphospho-undecaprenol. UDPMurNAc(oyl-L-Ala-D-gamma-Glu-L-Lys-D-Ala-D-Ala) + di-trans,poly-cis-Undecaprenyl phosphate <=> UMP + MurAc(oyl-L-Ala-D-gamma-Glu-L-Lys-D-Ala-D-Ala)-diphospho-undecaprenol (R05629, EC 2.7.8.13). Catalysed by phospho-N-acetylmuramoyl-pentapeptide-transferase: mraY.
  MurAc(oyl-L-Ala-D-gamma-Glu-L-Lys-D-Ala-D-Ala)-diphospho-undecaprenol <=> Undecaprenyl-diphospho-N-acetylmuramoyl-(N-acetylglucosamine)-L-alanyl-gamma-D-glutamyl-L-lysyl-D-alanyl-D-alanine. MurAc(oyl-L-Ala-D-gamma-Glu-L-Lys-D-Ala-D-Ala)-diphospho-undecaprenol + UDP-N-acetyl-alpha-D-glucosamine <=> Undecaprenyl-diphospho-N-acetylmuramoyl-(N-acetylglucosamine)-L-alanyl-gamma-D-glutamyl-L-lysyl-D-alanyl-D-alanine + UDP (R05662, EC 2.4.1.227). Catalysed by UDP-N-acetylglucosamine--N-acetylmuramyl-(pentapeptide) pyrophosphoryl-undecaprenol N-acetylglucosamine transferase: murG.
  XTP <=> Xanthosine 5'-phosphate. XTP + H2O <=> Xanthosine 5'-phosphate + Diphosphate (R02720, EC 3.6.1.66). Catalysed by XTP/dITP diphosphohydrolase: KHA73_20245.
  Pantetheine <=> Pantetheine 4'-phosphate. ATP + Pantetheine <=> ADP + Pantetheine 4'-phosphate (R02971, EC 2.7.1.33). Catalysed by type I pantothenate kinase: coaA.
  UDP-N-acetylmuramoyl-L-alanine <=> UDP-N-acetylmuramate. ATP + UDP-N-acetylmuramate + L-Alanine <=> ADP + Orthophosphate + UDP-N-acetylmuramoyl-L-alanine (R03193, EC 6.3.2.8). Catalysed by UDP-N-acetylmuramate--alanine ligase: murC (KHA73_03355).
  O-Acetyl-L-homoserine <=> L-Cystathionine. O-Acetyl-L-homoserine + L-Cysteine <=> L-Cystathionine + Acetate (R03217, EC 2.5.1.48). Catalysed by cystathionine gamma-synthase: metB.
  3-Hydroxyphenylacetate <=> 3,4-Dihydroxyphenylacetate. 3-Hydroxyphenylacetate + Oxygen + NADH + H+ <=> 3,4-Dihydroxyphenylacetate + NAD+ + H2O (R03299, EC 1.14.14.9). Catalysed by 4-hydroxyphenylacetate 3-monooxygenase: hpaB.
  2-Carboxy-2,5-dihydro-5-oxofuran-2-acetate <=> 2-Oxo-2,3-dihydrofuran-5-acetate. 2-Carboxy-2,5-dihydro-5-oxofuran-2-acetate <=> 2-Oxo-2,3-dihydrofuran-5-acetate + CO2 (R03470, EC 4.1.1.44). Catalysed by 4-carboxymuconolactone decarboxylase: KHA73_07540.
  3'-AMP <=> Adenosine. 3'-AMP + H2O <=> Adenosine + Orthophosphate (R01562, EC 3.1.3.6). Catalysed by 5'/3'-nucleotidase: surE.
  3'-UMP <=> Uridine. 3'-UMP + H2O <=> Uridine + Orthophosphate (R01877, EC 3.1.3.6). Catalysed by 5'/3'-nucleotidase: surE.
  Cyanate <=> Carbamate. Cyanate + H+ + HCO3- <=> CO2 + Carbamate (R03546, EC 4.2.1.104). Catalysed by cyanate lyase: cynS (KHA73_07850).
  Carbamate <=> Carbamoyl phosphate. ATP + Carbamate <=> ADP + Carbamoyl phosphate (R01395, EC 6.3.5.5). Catalysed by carbamoyl-phosphate synthase large subunit: carB; carbamoyl-phosphate synthase small subunit: carA.
  D-Allose <=> D-Allose 6-phosphate. ATP + D-Allose <=> ADP + D-Allose 6-phosphate (R03576, EC 2.7.1.55). Catalysed by allose kinase: alsK (KHA73_19620).
  D-Allulose 6-phosphate <=> D-Fructose 6-phosphate (R09031, EC 5.1.3.-). Catalysed by D-allulose-6-phosphate 3-epimerase: KHA73_19625.
  L-Selenocysteine <=> L-Alanine + Hydrogen selenide. L-Selenocysteine + Reduced acceptor <=> Hydrogen selenide + L-Alanine + Acceptor (R03599, EC 4.4.1.16). Catalysed by cysteine desulfurase / selenocysteine lyase: sufS (KHA73_11105).
  Hydrogen selenide <=> Selenophosphoric acid. ATP + Hydrogen selenide + H2O <=> AMP + Selenophosphoric acid + Orthophosphate (R03595, EC 2.7.9.3). Catalysed by selenide, water dikinase: selD (KHA73_13440).
  Linoleate <=> Phosphatidylcholine. Phosphatidylcholine + H2O <=> 1-Acyl-sn-glycero-3-phosphocholine + Linoleate (R07064, EC 3.1.1.4). Catalysed by phospholipase A1/A2: pldA.
  Glutaminyl-tRNA <=> L-Glutamine. ATP + L-Glutamine + tRNA(Gln) <=> AMP + Diphosphate + Glutaminyl-tRNA (R03652, EC 6.1.1.18). Catalysed by glutaminyl-tRNA synthetase: glnS (KHA73_06360).
  2-Dehydro-3-deoxy-L-fuconate <=> L-Fuconate. L-Fuconate <=> 2-Dehydro-3-deoxy-L-fuconate + H2O (R03688, EC 4.2.1.68). Catalysed by L-fuconate dehydratase: KHA73_02715.
  Phylloquinone <=> Phylloquinol. Phylloquinone + NADH + H+ <=> Phylloquinol + NAD+ (R03816, EC 1.6.5.2). Catalysed by NAD(P)H dehydrogenase (quinone): KHA73_04385, KHA73_12250; NAD(P)H dehydrogenase (quinone): KHA73_06080.
  3'-CMP <=> Cytidine. 3'-CMP + H2O <=> Cytidine + Orthophosphate (R02370, EC 3.1.3.6). Catalysed by 5'/3'-nucleotidase: surE.
  3-Hydroxyisovaleryl-CoA <=> 3-Methylcrotonyl-CoA. 3-Hydroxyisovaleryl-CoA <=> 3-Methylcrotonyl-CoA + H2O (R04137, EC 4.2.1.17). Catalysed by enoyl-CoA hydratase: KHA73_15170; 3-hydroxyacyl-CoA dehydrogenase / enoyl-CoA hydratase / 3-hydroxybutyryl-CoA epimerase: fadJ; 3-hydroxyacyl-CoA dehydrogenase / enoyl-CoA hydratase / 3-hydroxybutyryl-CoA epimerase / enoyl-CoA isomerase: fadB.
  2-Aminoethylphosphonate <=> Phosphonoacetaldehyde. 2-Aminoethylphosphonate + Pyruvate <=> Phosphonoacetaldehyde + L-Alanine (R04152, EC 2.6.1.37). Catalysed by 2-aminoethylphosphonate-pyruvate transaminase: phnW (KHA73_10770).
  Globoside <=> alpha-D-Galactosyl-(1->4)-beta-D-galactosyl-(1->4)-beta-D-glucosyl-(1<->1)-ceramide. alpha-D-Galactosyl-(1->4)-beta-D-galactosyl-(1->4)-beta-D-glucosyl-(1<->1)-ceramide + N-Acetyl-D-galactosamine <=> Globoside + H2O (R04184, EC 3.2.1.52). Catalysed by hexosaminidase: KHA73_02115, KHA73_06375.
  (2S,3S)-3-Hydroxy-2-methylbutanoyl-CoA <=> 2-Methylacetoacetyl-CoA. (2S,3S)-3-Hydroxy-2-methylbutanoyl-CoA + NAD+ <=> 2-Methylacetoacetyl-CoA + NADH + H+ (R04203, EC 1.1.1.35). Catalysed by 3-hydroxyacyl-CoA dehydrogenase / enoyl-CoA hydratase / 3-hydroxybutyryl-CoA epimerase: fadJ; 3-hydroxyacyl-CoA dehydrogenase / enoyl-CoA hydratase / 3-hydroxybutyryl-CoA epimerase / enoyl-CoA isomerase: fadB.
  (2S,3S)-3-Hydroxy-2-methylbutanoyl-CoA <=> 2-Methylbut-2-enoyl-CoA. (2S,3S)-3-Hydroxy-2-methylbutanoyl-CoA <=> 2-Methylbut-2-enoyl-CoA + H2O (R04204, EC 4.2.1.17). Catalysed by enoyl-CoA hydratase: KHA73_15170; 3-hydroxyacyl-CoA dehydrogenase / enoyl-CoA hydratase / 3-hydroxybutyryl-CoA epimerase: fadJ; 3-hydroxyacyl-CoA dehydrogenase / enoyl-CoA hydratase / 3-hydroxybutyryl-CoA epimerase / enoyl-CoA isomerase: fadB.
  4-Carboxy-4-hydroxy-2-oxoadipate <=> (1E)-4-Oxobut-1-ene-1,2,4-tricarboxylate. 4-Carboxy-4-hydroxy-2-oxoadipate <=> (1E)-4-Oxobut-1-ene-1,2,4-tricarboxylate + H2O (R04478, EC 4.2.1.83). Catalysed by 4-oxalomesaconate hydratase: galB (KHA73_10610).
  N-Acetyl-D-galactosaminyl-(N-acetylneuraminyl)-D-galactosyl-D-glucosylceramide <=> GM3. N-Acetyl-D-galactosaminyl-(N-acetylneuraminyl)-D-galactosyl-D-glucosylceramide + H2O <=> GM3 + N-Acetyl-D-galactosamine (R04586, EC 3.2.1.52). Catalysed by hexosaminidase: KHA73_02115, KHA73_06375.
  Se-Methyl-L-selenocysteine <=> Methaneselenol. Se-Methyl-L-selenocysteine + H2O <=> Pyruvate + Ammonia + Methaneselenol (R09366, EC 4.4.1.1). Catalysed by cystathionine gamma-lyase: KHA73_08340.
  L-Selenocysteine <=> L-Selenocystathionine. O-Phosphorylhomoserine + L-Selenocysteine <=> L-Selenocystathionine + Orthophosphate (R04944, EC 2.5.1.48). Catalysed by cystathionine gamma-synthase: metB.
  L-Selenocystathionine <=> Selenohomocysteine. L-Selenocystathionine + H2O <=> Selenohomocysteine + Ammonia + Pyruvate (R04941, EC 4.4.1.13). Catalysed by cysteine-S-conjugate beta-lyase: metC; cysteine-S-conjugate beta-lyase: KHA73_11470, KHA73_13805.
  Selenohomocysteine <=> L-Selenomethionine. Selenohomocysteine + 5-Methyltetrahydropteroyltri-L-glutamate <=> L-Selenomethionine + Tetrahydropteroyltri-L-glutamate (R09365, EC 2.1.1.13, 2.1.1.14). Catalysed by 5-methyltetrahydrofolate--homocysteine methyltransferase: metH; 5-methyltetrahydropteroyltriglutamate--homocysteine methyltransferase: KHA73_15880, metE.
  L-Selenomethionine <=> Methaneselenol. L-Selenomethionine + H2O <=> Methaneselenol + Ammonia + 2-Oxobutanoate (R04770, EC 4.4.1.1, 4.4.1.11). Catalysed by cystathionine gamma-lyase: KHA73_08340; methionine-gamma-lyase: KHA73_03535.
  L-Selenomethionine <=> Selenomethionyl-tRNA(Met). ATP + L-Selenomethionine + tRNA(Met) <=> AMP + Diphosphate + Selenomethionyl-tRNA(Met) (R04773, EC 6.1.1.10). Catalysed by methionyl-tRNA synthetase: metG (KHA73_08025).
  L-Selenocysteine <=> L-Selenocystathionine. O-Succinyl-L-homoserine + L-Selenocysteine <=> L-Selenocystathionine + Succinate (R04946, EC 2.5.1.48). Catalysed by cystathionine gamma-synthase: metB.
  GA2 <=> Lactosylceramide. GA2 + H2O <=> Lactosylceramide + N-Acetyl-D-galactosamine (R03492, EC 3.2.1.52). Catalysed by hexosaminidase: KHA73_02115, KHA73_06375.
  Guanosine 3'-phosphate <=> Guanosine. Guanosine 3'-phosphate + H2O <=> Guanosine + Orthophosphate (R02148, EC 3.1.3.6). Catalysed by 5'/3'-nucleotidase: surE.
  trans-3-Chloroallyl aldehyde <=> trans-3-Chloro-2-propene-1-ol. trans-3-Chloro-2-propene-1-ol + NAD+ <=> trans-3-Chloroallyl aldehyde + NADH + H+ (R05233, EC 1.1.1.1). Catalysed by S-(hydroxymethyl)glutathione dehydrogenase / alcohol dehydrogenase: KHA73_07945, KHA73_12675; acetaldehyde dehydrogenase / alcohol dehydrogenase: adhE; alcohol dehydrogenase, propanol-preferring: adhP.
  cis-3-Chloroallyl aldehyde <=> cis-3-Chloro-2-propene-1-ol. cis-3-Chloro-2-propene-1-ol + NAD+ <=> cis-3-Chloroallyl aldehyde + NADH + H+ (R05234, EC 1.1.1.1). Catalysed by S-(hydroxymethyl)glutathione dehydrogenase / alcohol dehydrogenase: KHA73_07945, KHA73_12675; acetaldehyde dehydrogenase / alcohol dehydrogenase: adhE; alcohol dehydrogenase, propanol-preferring: adhP.
  Reduced riboflavin <=> Riboflavin. Reduced riboflavin + NADP+ <=> Riboflavin + NADPH + H+ (R05707, EC 1.5.1.41). Catalysed by NAD(P)H-flavin reductase: fre.
  L-Allothreonine <=> Glycine. L-Allothreonine <=> Glycine + Acetaldehyde (R06171, EC 4.1.2.48). Catalysed by threonine aldolase: ltaE.
  1-(1-Alkenyl)-sn-glycero-3-phosphoethanolamine <=> O-1-Alk-1-enyl-2-acyl-sn-glycero-3-phosphoethanolamine. O-1-Alk-1-enyl-2-acyl-sn-glycero-3-phosphoethanolamine + H2O <=> 1-(1-Alkenyl)-sn-glycero-3-phosphoethanolamine + Carboxylate (R07379, EC 3.1.1.4). Catalysed by phospholipase A1/A2: pldA.
  (R)-Lipoate <=> Lipoyl-AMP. ATP + (R)-Lipoate <=> Diphosphate + Lipoyl-AMP (R07770, EC 6.3.1.20). Catalysed by lipoate---protein ligase: KHA73_10980.
  2-Fluorobenzoate <=> 2-Fluorocyclohexadiene-cis,cis-1,2-diol-1-carboxylate. 2-Fluorobenzoate + NADH + H+ + Oxygen <=> 2-Fluorocyclohexadiene-cis,cis-1,2-diol-1-carboxylate + NAD+ (R08100, EC 1.14.12.10). Catalysed by benzoate/toluate 1,2-dioxygenase subunit beta: benB; benzoate/toluate 1,2-dioxygenase reductase component: KHA73_15015.
  3-Fluorobenzoate <=> 5-Fluorocyclohexadiene-cis,cis-1,2-diol-1-carboxylate. 3-Fluorobenzoate + NADH + H+ + Oxygen <=> 5-Fluorocyclohexadiene-cis,cis-1,2-diol-1-carboxylate + NAD+ (R08109, EC 1.14.12.10). Catalysed by benzoate/toluate 1,2-dioxygenase subunit beta: benB; benzoate/toluate 1,2-dioxygenase reductase component: KHA73_15015.
  4-Fluorocatechol <=> 3-Fluoro-cis,cis-muconate. 4-Fluorocatechol + Oxygen <=> 3-Fluoro-cis,cis-muconate (R08115, EC 1.13.11.1). Catalysed by catechol 1,2-dioxygenase: catA.
  4-Fluorobenzoate <=> 4-Fluorocyclohexadiene-cis,cis-1,2-diol-1-carboxylate. 4-Fluorobenzoate + NADH + H+ + Oxygen <=> 4-Fluorocyclohexadiene-cis,cis-1,2-diol-1-carboxylate + NAD+ (R08110, EC 1.14.12.10). Catalysed by benzoate/toluate 1,2-dioxygenase subunit beta: benB; benzoate/toluate 1,2-dioxygenase reductase component: KHA73_15015.
  Ethanol <=> Acetaldehyde. Ethanol + Ubiquinone <=> Acetaldehyde + Ubiquinol (R09479, EC 1.1.5.5). Catalysed by alcohol dehydrogenase (quinone), cytochrome c subunit: KHA73_10855.
  Reduced riboflavin <=> Riboflavin. Reduced riboflavin + NAD+ <=> Riboflavin + NADH + H+ (R09750, EC 1.5.1.41). Catalysed by NAD(P)H-flavin reductase: fre.
  1D-chiro-Inositol <=> 1-Keto-D-chiro-inositol. 1D-chiro-Inositol + NAD+ <=> 1-Keto-D-chiro-inositol + NADH + H+ (R09951, EC 1.1.1.369). Catalysed by myo-inositol 2-dehydrogenase / D-chiro-inositol 1-dehydrogenase: KHA73_00455.
  Linamarin <=> Acetone cyanohydrin. Linamarin + H2O <=> Acetone cyanohydrin + beta-D-Glucose (R10040, EC 3.2.1.21). Catalysed by beta-glucosidase: bglX.
  Biotin sulfoxide <=> Biotin. Biotin sulfoxide + NADPH + H+ <=> Biotin + NADP+ + H2O (R10127, EC 1.-.-.-). Catalysed by biotin/methionine sulfoxide reductase: KHA73_19245.
  L-Allothreonine <=> L-2-Amino-3-oxobutanoic acid. L-Allothreonine + NADP+ <=> L-2-Amino-3-oxobutanoic acid + NADPH + H+ (R10851, EC 1.1.1.381). Catalysed by 3-hydroxy acid dehydrogenase / malonic semialdehyde reductase: ydfG.
  (S)-2-Aminobutanoate <=> 2-Oxobutanoate. (S)-2-Aminobutanoate + 2-Oxoglutarate <=> 2-Oxobutanoate + L-Glutamate (R10991, EC 2.6.1.42). Catalysed by branched-chain amino acid aminotransferase: KHA73_00075.
  (S)-2-Aminobutanoate <=> gamma-L-Glutamyl-L-2-aminobutyrate. ATP + L-Glutamate + (S)-2-Aminobutanoate <=> ADP + Orthophosphate + gamma-L-Glutamyl-L-2-aminobutyrate (R10993, EC 6.3.2.2). Catalysed by glutamate---cysteine ligase: gshA.
  gamma-L-Glutamyl-L-2-aminobutyrate <=> Ophthalmate. ATP + gamma-L-Glutamyl-L-2-aminobutyrate + Glycine <=> ADP + Orthophosphate + Ophthalmate (R10994, EC 6.3.2.3). Catalysed by glutathione synthase: gshB.
  (R)-Lipoate <=> Enzyme N6-(lipoyl)lysine. ATP + (R)-Lipoate + [Lipoyl-carrier protein]-L-lysine <=> Protein N6-(lipoyl)lysine + AMP + Diphosphate (R11143, EC 6.3.1.20). Catalysed by lipoate---protein ligase: KHA73_10980.
  Acyl-[acyl-carrier protein] <=> Acyl phosphate. Acyl-[acyl-carrier protein] + Orthophosphate <=> Acyl phosphate + Acyl-carrier protein (R12240, EC 2.3.1.274). Catalysed by phosphate acyltransferase: plsX (KHA73_09530).
  (R)-Lipoate <=> Lipoylprotein. ATP + (R)-Lipoate + Glycine cleavage system H <=> Lipoylprotein + AMP + Diphosphate (R12433, EC 6.3.1.20). Catalysed by lipoate---protein ligase: KHA73_10980.
  Dihydrolipoate <=> Dihydrolipoyl-AMP. ATP + Dihydrolipoate <=> Dihydrolipoyl-AMP + Diphosphate (R12434). Catalysed by lipoate---protein ligase: KHA73_10980.
  Daidzin <=> Daidzein. Daidzin + H2O <=> Daidzein + beta-D-Glucose (R13051, EC 3.2.1.21). Catalysed by beta-glucosidase: bglX.
  Acyl-[acyl-carrier protein] + Malonyl-[acyl-carrier protein] <=> 3-Oxoacyl-[acyl-carrier protein] + CO2 + Acyl-carrier protein (R02768, EC 2.3.1.41). Catalysed by 3-oxoacyl-[acyl-carrier-protein] synthase I: fabB.

## Other genes on the map
  cydX (KHA73_06575): cytochrome bd-I ubiquinol oxidase subunit X [K00424; EC 7.1.1.7]
  atpB (KHA73_23185): F-type H+-transporting ATPase subunit a [K02108]
  atpF (KHA73_23175): F-type H+-transporting ATPase subunit b [K02109]
  atpE (KHA73_23180): F-type H+-transporting ATPase subunit c [K02110]
  atpA (KHA73_23165): F-type H+/Na+-transporting ATPase subunit alpha [K02111; EC 7.1.2.2, 7.2.2.1]
  atpD (KHA73_23155): F-type H+/Na+-transporting ATPase subunit beta [K02112; EC 7.1.2.2, 7.2.2.1]
  atpH (KHA73_23170): F-type H+-transporting ATPase subunit delta [K02113]
  atpC (KHA73_23150): F-type H+-transporting ATPase subunit epsilon [K02114]
  atpG (KHA73_23160): F-type H+-transporting ATPase subunit gamma [K02115]
  nagB (KHA73_06350): glucosamine-6-phosphate deaminase [K02564; EC 3.5.99.6]
  KHA73_08145: glycosyltransferase [K02840; EC 2.4.1.-]
  rfaC (KHA73_23565): lipopolysaccharide heptosyltransferase I [K02841; EC 2.4.99.23]
  rfaF (KHA73_23570): lipopolysaccharide heptosyltransferase II [K02843; EC 2.4.99.24]
  rfaQ (KHA73_23540): lipopolysaccharide heptosyltransferase III [K02849; EC 2.4.99.25]
  KHA73_16185: NapC/NirT family cytochrome c [K03532]
  mtgA (KHA73_20980): peptidoglycan glycosyltransferase [K03814; EC 2.4.99.28]
  mrcB (KHA73_20010): penicillin-binding protein 1B [K05365; EC 2.4.99.28, 3.4.16.4]
  mrcA (KHA73_00685): penicillin-binding protein 1A [K05366; EC 2.4.99.28, 3.4.16.4]
  pbpC (KHA73_19050): penicillin-binding protein 1C [K05367; EC 2.4.99.28]
  mrdA (KHA73_06190): penicillin-binding protein 2 [K05515; EC 3.4.16.4]
  mrdA (KHA73_11970): penicillin-binding protein 2 [K05515; EC 3.4.16.4]
  dacB (KHA73_01825): serine-type D-Ala-D-Ala carboxypeptidase/endopeptidase (penicillin-binding protein 4) [K07259; EC 3.4.16.4, 3.4.21.-]
  dacB (KHA73_05600): serine-type D-Ala-D-Ala carboxypeptidase/endopeptidase (penicillin-binding protein 4) [K07259; EC 3.4.16.4, 3.4.21.-]

## Modules complete in this genome
  Valine/isoleucine biosynthesis, pyruvate => valine / 2-oxobutanoate => isoleucine (M00019)
  Serine biosynthesis, glycerate-3P => serine (M00020)
  Cysteine biosynthesis, serine => cysteine (M00021)
  Shikimate pathway, phosphoenolpyruvate + erythrose-4P => chorismate (M00022)
  Tryptophan biosynthesis, chorismate => tryptophan (M00023)
  Phenylalanine biosynthesis, chorismate => phenylpyruvate => phenylalanine (M00024)
  Tyrosine biosynthesis, chorismate => HPP => tyrosine (M00025)
  Riboflavin biosynthesis, plants and bacteria, GTP => riboflavin/FMN/FAD (M00125)
  Tetrahydrofolate biosynthesis, GTP => THF (M00126)
  Fumarate reductase, prokaryotes (M00150)
  Histidine biosynthesis, PRPP => histidine (M00026)
  Ornithine biosynthesis, glutamate => ornithine (M00028)
  Methionine degradation (M00035)
  Thiamine biosynthesis, prokaryotes, AIR (+ DXP/tyrosine) => TMP/TPP (M00127)
  De novo purine biosynthesis, PRPP + glutamine => IMP (M00048)
  Adenine ribonucleotide biosynthesis, IMP => ADP,ATP (M00049)
  Pyrimidine ribonucleotide biosynthesis, UMP => UDP/UTP,CDP/CTP (M00052)
  Polyamine biosynthesis, arginine => ornithine => putrescine (M00134)
  Deoxyribonucleotide biosynthesis, ADP/GDP/CDP/UDP => dATP/dGTP/dCTP/dUTP (M00053)
  Methionine salvage pathway (M00034)
  Polyamine biosynthesis, arginine => agmatine => putrescine => spermidine (M00133)
  GABA biosynthesis, prokaryotes, putrescine => GABA (M00136)
  KDO2-lipid A biosynthesis, Raetz pathway, LpxL-LpxM type (M00060)
  CMP-KDO biosynthesis, ribulose-5P => CMP-KDO (M00063)
  ADP-LDmanHep biosynthesis, sedoheptulose-7P => ADP-LDmanHep (M00064)
  Cytochrome bd ubiquinol oxidase (M00153)
  Cysteine biosynthesis, homocysteine + serine => cysteine (M00338)
  Histidine degradation, histidine => N-formiminoglutamate => glutamate (M00045)
  NADH:quinone oxidoreductase, prokaryotes (M00144)
  Succinate dehydrogenase, prokaryotes (M00149)
  Citrate cycle, first carbon oxidation, oxaloacetate => 2-oxoglutarate (M00010)
  Citrate cycle, second carbon oxidation, 2-oxoglutarate => oxaloacetate (M00011)
  Glyoxylate cycle (M00012)
  Glycolysis, core module involving three-carbon compounds (M00002)
  Gluconeogenesis, oxaloacetate => fructose-6P (M00003)
  Pentose phosphate pathway (Pentose phosphate cycle) (M00004)
  PRPP biosynthesis, ribose-5P => PRPP (M00005)
  Pentose phosphate pathway, oxidative phase, glucose-6P => ribulose-5P (M00006)
  Glycolysis (Embden-Meyerhof pathway), glucose => pyruvate (M00001)
  Ubiquinone biosynthesis, prokaryotes, chorismate (+ polyprenyl-PP) => ubiquinol (M00117)
  Glutathione biosynthesis, glutamate => glutathione (M00118)
  Pantothenate biosynthesis, valine/L-aspartate => pantothenate (M00119)
  Pentose phosphate pathway, non-oxidative phase, fructose-6P => ribose-5P (M00007)
  Entner-Doudoroff pathway, glucose-6P => glyceraldehyde-3P + pyruvate (M00008)
  Citrate cycle (TCA cycle, Krebs cycle) (M00009)
  Proline biosynthesis, glutamate => proline (M00015)
  Lysine biosynthesis, succinyl-DAP pathway, aspartate => lysine (M00016)
  Methionine biosynthesis, aspartate => homoserine => methionine (M00017)
  Threonine biosynthesis, aspartate => homoserine => threonine (M00018)
  Coenzyme A biosynthesis, pantothenate => CoA (M00120)
  Heme biosynthesis, plants and bacteria, glutamate => heme (M00121)
  Biotin biosynthesis, pimeloyl-ACP/CoA => biotin (M00123)
  Pyridoxal phosphate biosynthesis, erythrose-4P => pyridoxal-P (M00124)
  Assimilatory sulfate reduction, sulfate => H2S (M00176)
  UDP-Glc biosynthesis, Glc => UDP-Glc (M00549)
  Betaine biosynthesis, choline => betaine (M00555)
  Glycine cleavage system (M00621)
  Galactose degradation, Leloir pathway, galactose => alpha-D-glucose-1P (M00632)
  Und-P-alpha-L-Ara4N biosynthesis, UDP-Glc => UDP-L-Ara4FN => Und-P-alpha-L-Ara4N (M00761)
  UDP-Gal biosynthesis, Gal => UDP-Gal (M00554)
  Dissimilatory nitrate reduction, nitrate => ammonia (M00530)
  Benzoate degradation, benzoate => catechol / methylbenzoate => methylcatechol (M00551)
  Catechol ortho-cleavage, catechol => 3-oxoadipate (M00568)
  Isoleucine biosynthesis, threonine => 2-oxobutanoate => isoleucine (M00570)
  F-type ATPase, prokaryotes and chloroplasts (M00157)
  Phosphate acetyltransferase-acetate kinase pathway, acetyl-CoA => acetate (M00579)
  Leucine biosynthesis, 2-oxoisovalerate => 2-oxoisocaproate (M00432)
  Fatty acid biosynthesis, elongation (M00083)
  CAM (Crassulacean acid metabolism), dark (M00168)
  Pyruvate oxidation, pyruvate => acetyl-CoA (M00307)
  beta-Oxidation (M00087)
  Phosphatidylethanolamine (PE) biosynthesis, PA => PS => PE (M00093)
  Arginine biosynthesis, ornithine => arginine (M00844)
  Siroheme biosynthesis, glutamyl-tRNA => siroheme (M00846)
  Glycogen degradation, glycogen => glucose-6P (M00855)
  dTDP-L-Rha biosynthesis, Glc-1P => dTDP-L-Rha (M00793)
  Glycogen biosynthesis, glucose-1P => glycogen/starch (M00854)
  Arginine succinyltransferase pathway, arginine => glutamate (M00879)
  Lipoic acid biosynthesis, plants and bacteria, octanoyl-ACP => dihydrolipoyl-E2/H (M00881)
  Molybdenum cofactor biosynthesis, GTP => molybdenum cofactor (M00880)
  Pyrimidine deoxyribonucleotide biosynthesis, UDP => dTTP (M00938)
  Pyrimidine degradation, uracil => 3-hydroxypropanoate (M00939)
  Proline degradation, proline => glutamate (M00970)
  Guanine ribonucleotide degradation, GMP => Urate (M00959)
  UDP-GlcNAc biosynthesis, prokaryotes, Fru-6P => UDP-GlcNAc (M00909)
  Adenine ribonucleotide degradation, AMP => Urate (M00958)
  Thiamine salvage pathway, HMP/HET => TMP (M00899)
  UDP-MurNAc biosynthesis, Fru-6P => UDP-MurNAc (M00995)
  PreQ1 biosynthesis, GTP => 7-Aminomethyl-7-deazaguanine (M00988)
  UDP-GlcA/GalA biosynthesis, UDP-Glc => UDP-GlcA => UDP-GalA (M00999)
  UDP-ManNAcA biosynthesis, UDP-GlcNAc => UDP-ManNAcA (M01014)
  dTDP-D-Fuc4NAc biosynthesis, Glc-1P => dTDP-D-Fuc4NAc (M01025)
  Methylcitrate cycle (M00982)

## Related pathways
  Glycolysis / Gluconeogenesis; Citrate cycle (TCA cycle); Pentose phosphate pathway; Pentose and glucuronate interconversions; Fructose and mannose metabolism; Galactose metabolism; Ascorbate and aldarate metabolism; Fatty acid biosynthesis; Fatty acid degradation; Mycolic acid biosynthesis; Ubiquinone and other terpenoid-quinone biosynthesis; Oxidative phosphorylation; Arginine biosynthesis; Purine metabolism; Pyrimidine metabolism; Alanine, aspartate and glutamate metabolism; Glycine, serine and threonine metabolism; Monobactam biosynthesis; Cysteine and methionine metabolism; Valine, leucine and isoleucine degradation; Valine, leucine and isoleucine biosynthesis; Lysine biosynthesis; Lysine degradation; Arginine and proline metabolism; Carbapenem biosynthesis; Histidine metabolism; Tyrosine metabolism; Phenylalanine metabolism; Chlorocyclohexane and chlorobenzene degradation; Benzoate degradation; Fluorobenzoate degradation; Tryptophan metabolism; Phenylalanine, tyrosine and tryptophan biosynthesis; Novobiocin biosynthesis; beta-Alanine metabolism; Taurine and hypotaurine metabolism; Phosphonate and phosphinate metabolism; Selenocompound metabolism; Cyanoamino acid metabolism; D-Amino acid metabolism; Glutathione metabolism; Starch and sucrose metabolism; Other glycan degradation; Amino sugar and nucleotide sugar metabolism; Streptomycin biosynthesis; Polyketide sugar unit biosynthesis; Acarbose and validamycin biosynthesis; Lipopolysaccharide biosynthesis; Biosynthesis of various nucleotide sugars; O-Antigen repeat unit biosynthesis; Exopolysaccharide biosynthesis; Peptidoglycan biosynthesis; Teichoic acid biosynthesis; Glycerolipid metabolism; Inositol phosphate metabolism; Glycerophospholipid metabolism; Ether lipid metabolism; Linoleic acid metabolism; alpha-Linolenic acid metabolism; Sphingolipid metabolism; Pyruvate metabolism; Xylene degradation; Toluene degradation; Chloroalkane and chloroalkene degradation; Naphthalene degradation; Aminobenzoate degradation; Glyoxylate and dicarboxylate metabolism; Nitrotoluene degradation; Propanoate metabolism; Butanoate metabolism; C5-Branched dibasic acid metabolism; One carbon pool by folate; Methane metabolism; Carbon fixation by Calvin cycle; Other carbon fixation pathways; Thiamine metabolism; Riboflavin metabolism; Vitamin B6 metabolism; Nicotinate and nicotinamide metabolism; Pantothenate and CoA biosynthesis; Biotin metabolism; Lipoic acid metabolism; Folate biosynthesis; Atrazine degradation; Porphyrin metabolism; Terpenoid backbone biosynthesis; Pinene, camphor and geraniol degradation; Nitrogen metabolism; Sulfur metabolism; Caprolactam degradation; Degradation of flavonoids; Steroid degradation; Biosynthesis of various other secondary metabolites; Biosynthesis of various plant secondary metabolites; Biosynthesis of unsaturated fatty acids; Biosynthesis of siderophore group nonribosomal peptides
